One subsystem of Path2Models BMID000000140460, a genome-scale metabolic model of Mycobacterium abscessus (strain ATCC 19977 / DSM 44196): 12 reactions and 13 genes.
The model assigns no subsystems; reactions are grouped by the KEGG pathway of their KEGG reaction, so a group may be only a fragment of its pathway. Arrows are two-way because the pipeline did not curate directions.

reaction | equation | compartment | EC | gene rule | PMID
5,10-Methylenetetrahydrofolate:glycine hydroxymethyltransferase | (6R)-5,10-methylenetetrahydrofolate + H2O + glycine <-> L-serine + (6S)-5,6,7,8-tetrahydrofolate | intracellular | 2.1.2.1 | MAB_RS06425 [MAB_1236] or gcvT [MAB_1949] or MetaCyc_GJTG_1240_MONOMER | -
(5-Glutamyl)-peptide:amino-acid 5-glutamyltransferase | H2O + gamma-Glutamyl-beta-cyanoalanine <-> H(+) + 3-cyano-L-alaninate + L-glutamate | intracellular | 2.3.2.2 | MAB_RS14145 [MAB_2788] | -
gamma-Glutamyl-beta-aminopropiononitrile amidohydrolase | H2O + gamma-glutamyl-beta-aminopropiononitrile <-> β-aminopropionitrile + L-glutamate | intracellular | 2.3.2.2 | MAB_RS14145 [MAB_2788] | -
RXN-5341.c | H2O + linamarin <-> beta-D-glucose + 2-hydroxy-2-methylpropanenitrile | intracellular | 3.2.1.21 | MAB_RS16185 [MAB_3192c] | -
RXN-9674.c | beta-D-glucose + (2R)-2-hydroxy-2-methylbutanenitrile <-> lotaustralin + H2O | intracellular | 3.2.1.21 | MAB_RS16185 [MAB_3192c] | -
RXN-9588.c | H2O + dhurrin <-> beta-D-glucose + (S)-4-hydroxymandelonitrile | intracellular | 3.2.1.-, 3.2.1.21 | MAB_RS16185 [MAB_3192c] | -
amygdalin beta-glucosidase | H2O + (R)-amygdalin <-> (R)-prunasin + D-glucopyranose | intracellular | 3.2.1.117, 3.2.1.21 | MAB_RS16185 [MAB_3192c] | -
(R)-Prunasin beta-D-glucohydrolase | H2O + (R)-prunasin <-> mandelonitrile + D-glucopyranose | intracellular | 3.2.1.118, 3.2.1.21 | MAB_RS16185 [MAB_3192c] | -
D-Mannitol:NAD+ 2-oxidoreductase | H2O + hydrogen cyanide <-> formamide | intracellular | 4.2.1.66 | MetaCyc_GJTG_2938_MONOMER or MetaCyc_GJTG_4095_MONOMER | -
Formamide amidohydrolase | formamide + H2O <-> NH4(+) + formate | intracellular | 3.5.1.49 | fmdA [MAB_0587] or MetaCyc_GJTG_592_MONOMER | -
L-Asparagine amidohydrolase | NH4(+) + L-aspartate(1-) <-> L-asparagine zwitterion + H2O | intracellular | 3.5.1.1, 3.5.1.38, 3.5.5.4 | MAB_RS13710 [MAB_2701] or asnB [MAB_1960c] or MetaCyc_GJTG_2715_MONOMER | -
L-aspartate:ammonia ligase (AMP-forming) | H(+) + diphosphate(3-) + AMP + L-asparagine zwitterion <-> NH4(+) + ATP + L-aspartate(1-) | intracellular | 6.3.1.1, 6.3.5.4 | asnB [MAB_1960c] or MAB_RS13710 [MAB_2701] or MetaCyc_GJTG_1971_MONOMER | -

Subsystem: Cyanoamino acid metabolism